A KEGG organism pathway
Organism: Monopterus albus (swamp eel) (Eukaryotes > Animals > Fishes > other Teleostei) (part 2 of 3)
The steps and any description are KEGG's general ones. This genome's genes are matched to them by orthology.

[Further reactions]
* L-Aspartate <=> Oxaloacetate. L-Aspartate + 2-Oxoglutarate <=> Oxaloacetate + L-Glutamate (R00355, EC 2.6.1.1). Catalysed by aspartate aminotransferase, cytoplasmic: got1l1, got1, 109973893; aspartate aminotransferase, mitochondrial: got2.
* Pyruvate <=> Phosphoenolpyruvate. ATP + Pyruvate <=> ADP + Phosphoenolpyruvate (R00200, EC 2.7.1.40). Catalysed by pyruvate kinase: pkma (109955836), pklr (109970239), pkmb (109974045).
* Pyruvate <=> Acetyl-CoA. Pyruvate + CoA + NAD+ <=> Acetyl-CoA + CO2 + NADH + H+ (R00209, EC 1.2.1.104). Catalysed by pyruvate dehydrogenase E1 component subunit alpha: pdha1a (109959451); pyruvate dehydrogenase E1 component subunit beta: pdhb (109966361); dihydrolipoyl dehydrogenase: dld; pyruvate dehydrogenase E2 component (dihydrolipoyllysine-residue acetyltransferase): dlat (109952496).
* Oxaloacetate <=> Phosphoenolpyruvate. GTP + Oxaloacetate <=> GDP + Phosphoenolpyruvate + CO2 (R00431, EC 4.1.1.32). Catalysed by phosphoenolpyruvate carboxykinase (GTP): pck2 (109953010), pck1 (109972399).
* Oxaloacetate <=> Phosphoenolpyruvate. ITP + Oxaloacetate <=> IDP + Phosphoenolpyruvate + CO2 (R00726, EC 4.1.1.32). Catalysed by phosphoenolpyruvate carboxykinase (GTP): pck2, pck1.
* Sinapyl alcohol <=> Syringyl lignin (R03919, EC 1.11.1.7). Catalysed by peroxiredoxin 6: prdx6 (109952422), 109970640.
* 3,4-Dihydroxy-L-phenylalanine <=> Dopamine. 3,4-Dihydroxy-L-phenylalanine <=> Dopamine + CO2 (R02080, EC 4.1.1.28). Catalysed by aromatic-L-amino-acid/L-tryptophan decarboxylase: ddc.
* Dopamine <=> 3,4-Dihydroxyphenylacetaldehyde. Dopamine + H2O + Oxygen <=> 3,4-Dihydroxyphenylacetaldehyde + Ammonia + Hydrogen peroxide (R04300, EC 1.4.3.21, 1.4.3.4). Catalysed by monoamine oxidase: 109960730, 109973931; primary-amine oxidase: aoc2 (109973709).
* L-Tyrosine <=> 3-(4-Hydroxyphenyl)pyruvate. L-Tyrosine + H2O + Oxygen <=> 3-(4-Hydroxyphenyl)pyruvate + Ammonia + Hydrogen peroxide (R00729, EC 1.4.3.2). Catalysed by L-amino-acid oxidase: il4i1 (109954170).
* L-Tyrosine <=> 3,4-Dihydroxy-L-phenylalanine. L-Tyrosine + Oxygen <=> 3,4-Dihydroxy-L-phenylalanine + H2O (R00731, EC 1.14.18.1). Catalysed by tyrosinase: 109959313, tyr (109971605).
* L-Tyrosine <=> 3-(4-Hydroxyphenyl)pyruvate. L-Tyrosine + 2-Oxoglutarate <=> 3-(4-Hydroxyphenyl)pyruvate + L-Glutamate (R00734, EC 2.6.1.1, 2.6.1.5). Catalysed by tyrosine aminotransferase: tat; aspartate aminotransferase, cytoplasmic: got1l1, got1, 109973893; aspartate aminotransferase, mitochondrial: got2.
* L-Tyrosine <=> Tyramine. L-Tyrosine <=> Tyramine + CO2 (R00736, EC 4.1.1.28). Catalysed by aromatic-L-amino-acid/L-tryptophan decarboxylase: ddc.
* Tyramine <=> Dopamine. Tyramine + Oxygen + NADH + H+ <=> Dopamine + NAD+ + H2O (R02383, EC 1.14.18.1). Catalysed by tyrosinase: 109959313, tyr.
* L-Tyrosine <=> 3,4-Dihydroxy-L-phenylalanine. L-Tyrosine + Tetrahydrobiopterin + Oxygen <=> 3,4-Dihydroxy-L-phenylalanine + 4a-Hydroxytetrahydrobiopterin (R07212, EC 1.14.16.2). Catalysed by tyrosine 3-monooxygenase: th2 (109967816), th (109967893).
* Coniferyl alcohol <=> Guaiacyl lignin (R02596, EC 1.11.1.7). Catalysed by peroxiredoxin 6: prdx6, 109970640.
* 4-Coumaryl alcohol <=> p-Hydroxyphenyl lignin (R04007, EC 1.11.1.7). Catalysed by peroxiredoxin 6: prdx6, 109970640.
* Dimethylallyl diphosphate <=> tRNA containing 6-isopentenyladenosine. Dimethylallyl diphosphate + tRNA adenine <=> Diphosphate + tRNA containing 6-isopentenyladenosine (R01122, EC 2.5.1.75). Catalysed by tRNA dimethylallyltransferase: trit1 (109951684).
* Menaquinone <=> Menaquinol. Menaquinone + H+ + NADH <=> Menaquinol + NAD+ (R02964, EC 1.6.5.2). Catalysed by NAD(P)H dehydrogenase (quinone): nqo1 (109951234), 109951369.
* Menaquinol <=> 2,3-Epoxymenaquinone. 2,3-Epoxymenaquinone + Gla protein + H2O <=> Menaquinol + Gla protein precursor + CO2 + Oxygen (R09991, EC 4.1.1.90). Catalysed by vitamin K-dependent gamma-carboxylase: ggcx (109963473).
* Menaquinone <=> 2,3-Epoxymenaquinone. 2,3-Epoxymenaquinone + Dithiothreitol <=> Menaquinone + Oxidized dithiothreitol + H2O (R09992, EC 1.17.4.4). Catalysed by vitamin-K-epoxide reductase (warfarin-sensitive): vkorc1l1 (109960444), vkorc1 (109963618).
* Phylloquinol <=> Phylloquinone. Phylloquinone + NADH + H+ <=> Phylloquinol + NAD+ (R03816, EC 1.6.5.2). Catalysed by NAD(P)H dehydrogenase (quinone): nqo1, 109951369.
* Phylloquinone <=> Vitamin K1 epoxide. Phylloquinone + Oxidized dithiothreitol + H2O <=> Vitamin K1 epoxide + Dithiothreitol (R03511, EC 1.17.4.4). Catalysed by vitamin-K-epoxide reductase (warfarin-sensitive): vkorc1l1, vkorc1.
* Phylloquinol <=> Vitamin K1 epoxide. Gla protein + Vitamin K1 epoxide + H2O <=> Gla protein precursor + Phylloquinol + CO2 + Oxygen (R05144, EC 4.1.1.90). Catalysed by vitamin K-dependent gamma-carboxylase: ggcx.
* L-Histidine <=> Histamine. L-Histidine <=> Histamine + CO2 (R01167, EC 4.1.1.22). Catalysed by histidine decarboxylase: hdc (109963375).
* 2-Oxoglutarate <=> Succinyl-CoA. 2-Oxoglutarate + CoA + NAD+ <=> Succinyl-CoA + CO2 + NADH + H+ (R08549, EC 1.2.1.105). Catalysed by 2-oxoglutarate dehydrogenase E1 component: ogdhb (109952363), ogdha (109957287); dihydrolipoyl dehydrogenase: dld; 2-oxoglutarate dehydrogenase E2 component (dihydrolipoamide succinyltransferase): dlst (109955039), 109970033.
* L-Glutamate <=> L-Glutamyl 5-phosphate. ATP + L-Glutamate <=> ADP + L-Glutamyl 5-phosphate (R00239, EC 2.7.2.11). Catalysed by delta-1-pyrroline-5-carboxylate synthetase: aldh18a1 (109962616).
* Uroporphyrinogen I <=> Coproporphyrinogen I. Uroporphyrinogen I <=> Coproporphyrinogen I + 4 CO2 (R04972, EC 4.1.1.37). Catalysed by uroporphyrinogen decarboxylase: urod.
* Coproporphyrinogen III <=> Coproporphyrin III. Coproporphyrinogen III + 3 Oxygen <=> Coproporphyrin III + 3 Hydrogen peroxide (R04178, EC 1.3.3.15). Catalysed by protoporphyrinogen/coproporphyrinogen III oxidase: ppox.
* Heme <=> Biliverdin. Heme + 3 [Reduced NADPH---hemoprotein reductase] + 3 Oxygen <=> Biliverdin + CO + Fe2+ + 3 [Oxidized NADPH---hemoprotein reductase] + 3 H2O (R00311, EC 1.14.14.18). Catalysed by heme oxygenase 1: hmox1b (109958416), hmox1a (109973494); heme oxygenase 2: hmox2b (109972913).
* Heme <=> Heme O. Heme + H2O + trans,trans-Farnesyl diphosphate <=> Heme O + Diphosphate (R07411, EC 2.5.1.141). Catalysed by heme o synthase: cox10 (109967949).
* Heme O <=> Heme A. Heme O + H2O + 2 Acceptor <=> Heme A + 2 Reduced acceptor (R07412, EC 1.17.99.9). Catalysed by heme a synthase: cox15 (109961163).
* 3-Phospho-D-glycerate <=> 3-Phospho-D-glyceroyl phosphate. ATP + 3-Phospho-D-glycerate <=> ADP + 3-Phospho-D-glyceroyl phosphate (R01512, EC 2.7.2.3). Catalysed by phosphoglycerate kinase: pgk1 (109959292).
* 3-Phospho-D-glycerate <=> 3-Phosphonooxypyruvate. 3-Phospho-D-glycerate + NAD+ <=> 3-Phosphonooxypyruvate + NADH + H+ (R01513, EC 1.1.1.95). Catalysed by D-3-phosphoglycerate dehydrogenase / 2-oxoglutarate reductase: phgdh (109958150).
* L-Serine <=> Pyruvate. L-Serine <=> Pyruvate + Ammonia (R00220, EC 4.3.1.17, 4.3.1.19). Catalysed by L-serine/L-threonine ammonia-lyase: sds (109954894), sdsl (109973684).
* L-Serine <=> O-Phospho-L-serine. O-Phospho-L-serine + H2O <=> L-Serine + Orthophosphate (R00582, EC 3.1.3.3). Catalysed by phosphoserine phosphatase: psph (109960228).
* O-Phospho-L-serine <=> 3-Phosphonooxypyruvate. O-Phospho-L-serine + 2-Oxoglutarate <=> 3-Phosphonooxypyruvate + L-Glutamate (R04173, EC 2.6.1.52). Catalysed by phosphoserine aminotransferase: psat1 (109956498).
* L-Serine <=> L-Cysteine. L-Serine + Hydrogen sulfide <=> L-Cysteine + H2O (R00891, EC 4.2.1.22). Catalysed by cystathionine beta-synthase: cbsa (109960512).
* L-Serine <=> L-Cystathionine. L-Serine + L-Homocysteine <=> L-Cystathionine + H2O (R01290, EC 4.2.1.22). Catalysed by cystathionine beta-synthase: cbsa.
* L-Cystathionine <=> L-Cysteine. L-Cystathionine + H2O <=> L-Cysteine + Ammonia + 2-Oxobutanoate (R01001, EC 4.4.1.1). Catalysed by cystathionine gamma-lyase: cth (109958292).
* L-Cystathionine <=> L-Homocysteine. L-Cystathionine + H2O <=> L-Homocysteine + Ammonia + Pyruvate (R01286, EC 4.4.1.13). Catalysed by kynurenine---oxoglutarate transaminase / cysteine-S-conjugate beta-lyase / glutamine---phenylpyruvate transaminase: kyat3 (109965770), kyat1 (109971345).
* L-Homocysteine <=> L-Methionine. 5-Methyltetrahydrofolate + L-Homocysteine <=> Tetrahydrofolate + L-Methionine (R00946, EC 2.1.1.13). Catalysed by 5-methyltetrahydrofolate--homocysteine methyltransferase: mtr (109966693).
* 2-Oxo-5-methylthiopentanoic acid <=> Homomethionine. 2-Oxo-5-methylthiopentanoic acid + L-Amino acid <=> Homomethionine + 2-Oxo acid (R08622, EC 2.6.1.-). Catalysed by branched-chain amino acid aminotransferase: bcat2.
* L-Homocysteine <=> L-Methionine. Betaine + L-Homocysteine <=> N,N-Dimethylglycine + L-Methionine (R02821, EC 2.1.1.5). Catalysed by betaine-homocysteine S-methyltransferase: bhmt (109953000), 109956508.
* L-Homocysteine <=> L-Methionine. S-Methyl-L-methionine + L-Homocysteine <=> 2 L-Methionine (R11063, EC 2.1.1.10). Catalysed by homocysteine S-methyltransferase: 109965734.
* D-Glycerate <=> 2-Phospho-D-glycerate. D-Glycerate + ATP <=> 2-Phospho-D-glycerate + ADP (R08572, EC 2.7.1.165). Catalysed by glycerate 2-kinase: glyctk (109959054).
* 2-Phospho-D-glycerate <=> Phosphoenolpyruvate. 2-Phospho-D-glycerate <=> Phosphoenolpyruvate + H2O (R00658, EC 4.2.1.11). Catalysed by enolase 1/2/3: eno3 (109952449), eno1b (109959072), eno2 (109966147), 109968883, eno1a (109970496); enolase 4: eno4 (109964364).
* 2-Phospho-D-glycerate <=> 3-Phospho-D-glycerate (R01518, EC 5.4.2.11). Catalysed by 2,3-bisphosphoglycerate-dependent phosphoglycerate mutase: pgam1b (109957810), 109961103, pgam2 (109965661); bisphosphoglycerate/phosphoglycerate mutase: bpgm (109951197).
* Ammonia <=> L-Glutamine. L-Glutamine + H2O <=> L-Glutamate + Ammonia (R00256, EC 3.5.1.2, 6.3.5.5). Catalysed by glutaminase: 109955671, gls2a (109966117), 109971752; carbamoyl-phosphate synthase / aspartate carbamoyltransferase / dihydroorotase: cad.
* L-Proline <=> (S)-1-Pyrroline-5-carboxylate. L-Proline + NAD+ <=> (S)-1-Pyrroline-5-carboxylate + NADH + H+ (R01248, EC 1.5.1.2). Catalysed by pyrroline-5-carboxylate reductase: pycr1b (109958022), pycr3 (109961235), pycr1a (109972243).
* L-Proline <=> (S)-1-Pyrroline-5-carboxylate. L-Proline + NADP+ <=> (S)-1-Pyrroline-5-carboxylate + NADPH + H+ (R01251, EC 1.5.1.2). Catalysed by pyrroline-5-carboxylate reductase: pycr1b, pycr3, pycr1a.
* L-Proline <=> (S)-1-Pyrroline-5-carboxylate. L-Proline + Quinone <=> (S)-1-Pyrroline-5-carboxylate + Hydroquinone (R01253, EC 1.5.5.2). Catalysed by proline dehydrogenase: prodha (109970782).
* ATP + Glycerol <=> ADP + sn-Glycerol 3-phosphate (R00847, EC 2.7.1.30). Catalysed by glycerol kinase: 109963771, gk (109971960).
* ATP + Glycerone <=> ADP + Glycerone phosphate (R01011, EC 2.7.1.29). Catalysed by triose/dihydroxyacetone kinase / FAD-AMP lyase (cyclizing): tkfc (109974193).
* ADP <=> ATP. ATP + H2O <=> ADP + Orthophosphate (R00086, EC 3.6.1.15, 3.6.1.5). Catalysed by apyrase: entpd3 (109958277), entpd1 (109962955); nucleoside-triphosphatase: ntpcr (109960831).
* ATP + 1-Acylglycerol <=> ADP + 1-Acyl-sn-glycerol 3-phosphate (R02757, EC 2.7.1.94). Catalysed by acylglycerol kinase: agk (109961854).
* Links 1-Acylglycerol and Glycerol. 1-Acylglycerol + H2O <=> Glycerol + Fatty acid (R01351, EC 3.1.1.23). Catalysed by acylglycerol lipase: mgll (109973791); abhydrolase domain-containing protein 16A: abhd16a (109966201).
* Links Glycerol and D-Glyceraldehyde. Glycerol + NAD+ <=> D-Glyceraldehyde + NADH + H+ (R01036, EC 1.1.1.21). Catalysed by aldehyde reductase: akr1b1.2 (109968263).
* Links D-Glyceraldehyde and D-Glycerate. D-Glyceraldehyde + NAD+ + H2O <=> D-Glycerate + NADH + H+ (R01752, EC 1.2.1.3). Catalysed by aldehyde dehydrogenase (NAD+): aldh16a1, 109957383, aldh3a2b, aldh2; aldehyde dehydrogenase family 7 member A1: aldh7a1.
* Links Glycerol and Triacylglycerol. Glycerol + Fatty acid <=> Triacylglycerol (R01350, EC 3.1.1.34). Catalysed by lipoprotein lipase: lpla (109967464).
* Links Triacylglycerol and 1,2-Diacyl-sn-glycerol. Triacylglycerol + H2O <=> 1,2-Diacyl-sn-glycerol + Fatty acid (R02250, EC 3.1.1.3). Catalysed by bile salt-stimulated lipase: 109957370, 109960803; patatin-like phospholipase domain-containing protein 3: pnpla3 (109960900); pancreatic lipase-related protein 1: 109964343; patatin-like phospholipase domain-containing protein 2: pnpla2 (109951167), 109956420, pnpla1 (109968666), 109972349; hepatic triacylglycerol lipase: lipca (109963317); endothelial lipase: lipg (109956614).
* 1,2-Diacyl-sn-glycerol <=> Phosphatidate. Phosphatidate + H2O <=> 1,2-Diacyl-sn-glycerol + Orthophosphate (R02239, EC 3.1.3.4). Catalysed by phospholipid phosphatase: plpp2a (109952054), 109952405, 109956646, plpp3 (109962081), plpp2b (109964011), ppap2d (109966019), 109970664, plpp1a (109972335); phosphatidate phosphatase LPIN: lpin1a (109954584), lpin2 (109955308), 109956162, 109971510, lpin1b (109973843); diacylglycerol diphosphate phosphatase / phosphatidate phosphatase: plpp5 (109956509), plpp4 (109959519).
* Phosphatidylserine <=> Phosphatidylethanolamine. Phosphatidylserine <=> Phosphatidylethanolamine + CO2 (R02055, EC 4.1.1.65). Catalysed by phosphatidylserine decarboxylase: pisd (109973114).
* Phosphatidylethanolamine <=> Phosphatidate. Phosphatidylethanolamine + H2O <=> Ethanolamine + Phosphatidate (R02051, EC 3.1.4.4). Catalysed by phospholipase D1/2: pld1b (109951086), pld2 (109959498), pld1a (109969617); phospholipase D3/4: pld3 (109963279), pld4 (109968335).
* Phosphatidate <=> CDP-diacylglycerol. CTP + Phosphatidate <=> Diphosphate + CDP-diacylglycerol (R01799, EC 2.7.7.41). Catalysed by phosphatidate cytidylyltransferase: cds2 (109954923), cds1 (109957297).
* Phosphatidylcholine <=> Phosphatidate. Phosphatidylcholine + H2O <=> Phosphatidate + Choline (R01310, EC 3.1.4.4). Catalysed by phospholipase D1/2: pld1b, pld2, pld1a; phospholipase D3/4: pld3, pld4.
* Phosphatidate <=> 1-Acyl-sn-glycerol 3-phosphate. Phosphatidate + CoA <=> 1-Acyl-sn-glycerol 3-phosphate + Acyl-CoA (R02241, EC 2.3.1.51). Catalysed by lysophosphatidate acyltransferase: agpat2 (109971322); lysocardiolipin and lysophospholipid acyltransferase: lclat1 (109968056); lysophospholipid acyltransferase 1/2: mboat2a (109955192), mboat1 (109958328), mboat2b (109974477); lysophosphatidic acid acyltransferase / lysophosphatidylinositol acyltransferase: agpat4 (109961897), agpat3 (109972375); lysophosphatidiate acyltransferase: agpat5 (109961918).
* 1,2-Diacyl-sn-glycerol <=> Phosphatidate. ATP + 1,2-Diacyl-sn-glycerol <=> ADP + Phosphatidate (R02240, EC 2.7.1.107). Catalysed by diacylglycerol kinase (ATP): 109951514, dgkh (109952101), dgkab (109956247), dgkq (109956750), dgke (109957870), dgki (109964958), dgkb (109968957), dgkzb (109969081), dgkaa (109970336), si:dkey-172j4.3 (109971356), dgkg (109972686), dgkd (109972726).
* Links Triacylglycerol and 1,2-Diacyl-sn-glycerol. Triacylglycerol + CoA <=> 1,2-Diacyl-sn-glycerol + Acyl-CoA (R02251, EC 2.3.1.20). Catalysed by diacylglycerol O-acyltransferase 1: dgat1a (109958740), 109967303; diacylglycerol O-acyltransferase 2: mogat3b (109959536), dgat2 (109972857).
* Phosphatidylcholine <=> (9Z,12Z,15Z)-Octadecatrienoic acid. Phosphatidylcholine + H2O <=> 1-Acyl-sn-glycero-3-phosphocholine + (9Z,12Z,15Z)-Octadecatrienoic acid (R07859, EC 3.1.1.4). Catalysed by secretory phospholipase A2: pla2g3 (109952835), 109953898, 109954844, 109954845, 109954895, pla2g12a (109955493), 109956811, pla2g12b (109960695), 109960795, pla2g10 (109965873), proca1 (109972063); phospholipase B1, membrane-associated: 109962371, plb1 (109968042); cytosolic phospholipase A2: pla2g4ab (109961725), 109973708; calcium-independent phospholipase A2: pla2g6 (109951623); HRAS-like suppressor 3: 109954162, 109962456.
* Phosphatidylcholine <=> (9Z,12Z,15Z)-Octadecatrienoic acid. Phosphatidylcholine + H2O <=> 2-Acyl-sn-glycero-3-phosphocholine + (9Z,12Z,15Z)-Octadecatrienoic acid (R07860, EC 3.1.1.32). Catalysed by HRAS-like suppressor 3: 109954162, 109962456.
* Phosphatidylethanolamine <=> 1,2-Diacyl-sn-glycerol. Phosphatidylethanolamine + H2O <=> 1,2-Diacyl-sn-glycerol + Ethanolamine phosphate (R02052, EC 3.1.4.62). Catalysed by sphingomyelin synthase / ceramide phosphoethanolamine synthase / phosphatidylethanolamine phospholipase C: sgms2a (109955488), sgms1 (109960328), 109972936; ceramide phosphoethanolamine synthase / phosphatidylethanolamine phospholipase C: 109961012, samd8b (109963080).
* Phosphatidylethanolamine <=> Phosphatidyl-N-methylethanolamine. S-Adenosyl-L-methionine + Phosphatidylethanolamine <=> S-Adenosyl-L-homocysteine + Phosphatidyl-N-methylethanolamine (R02056, EC 2.1.1.17). Catalysed by phosphatidylethanolamine/phosphatidyl-N-methylethanolamine N-methyltransferase: pemt (109972841).
* Phosphatidyl-N-methylethanolamine <=> Phosphatidyl-N-dimethylethanolamine. S-Adenosyl-L-methionine + Phosphatidyl-N-methylethanolamine <=> S-Adenosyl-L-homocysteine + Phosphatidyl-N-dimethylethanolamine (R03424, EC 2.1.1.71). Catalysed by phosphatidylethanolamine/phosphatidyl-N-methylethanolamine N-methyltransferase: pemt.
* Phosphatidyl-N-dimethylethanolamine <=> Phosphatidylcholine. S-Adenosyl-L-methionine + Phosphatidyl-N-dimethylethanolamine <=> S-Adenosyl-L-homocysteine + Phosphatidylcholine (R01320, EC 2.1.1.71). Catalysed by phosphatidylethanolamine/phosphatidyl-N-methylethanolamine N-methyltransferase: pemt.
* Phosphatidylethanolamine <=> 1,2-Diacyl-sn-glycerol. CDP-ethanolamine + 1,2-Diacyl-sn-glycerol <=> CMP + Phosphatidylethanolamine (R02057, EC 2.7.8.1). Catalysed by ethanolaminephosphotransferase: selenoi (109962166); choline/ethanolamine phosphotransferase: cept1b (109966394).
* Phosphatidylserine <=> Phosphatidylethanolamine. Phosphatidylethanolamine + L-Serine <=> Phosphatidylserine + Ethanolamine (R07376, EC 2.7.8.29). Catalysed by phosphatidylserine synthase 2: ptdss2 (109973948).
* ADP <=> ATP. ATP + NDP <=> ADP + Nucleoside triphosphate (R00331, EC 2.7.4.6). Catalysed by nucleoside-diphosphate kinase: nme4 (109958877), nme3 (109958895), 109965170, nme7 (109965732), 109967545, nme6 (109970038); adenylate/nucleoside-diphosphate kinase: ak9 (109952684).
* L-Ornithine <=> L-Glutamate 5-semialdehyde. L-Ornithine + 2-Oxoglutarate <=> L-Glutamate 5-semialdehyde + L-Glutamate (R00667, EC 2.6.1.13). Catalysed by ornithine--oxo-acid transaminase: oat (109962957).
* L-Glutamate 5-semialdehyde <=> L-Glutamyl 5-phosphate. L-Glutamate 5-semialdehyde + Orthophosphate + NADP+ <=> L-Glutamyl 5-phosphate + NADPH + H+ (R03313, EC 1.2.1.41). Catalysed by delta-1-pyrroline-5-carboxylate synthetase: aldh18a1.
* L-Ornithine <=> Putrescine. L-Ornithine <=> Putrescine + CO2 (R00670, EC 4.1.1.17). Catalysed by ornithine decarboxylase: odc1 (109965017).
* N-Methylputrescine <=> 1-Methylpyrrolinium. N-Methylputrescine + Oxygen + H+ <=> 1-Methylpyrrolinium + Hydrogen peroxide + Ammonia (R04027, EC 1.4.3.21). Catalysed by primary-amine oxidase: aoc2.
* S-Adenosylmethioninamine + Putrescine <=> Spermidine. S-Adenosylmethioninamine + Putrescine <=> 5'-Methylthioadenosine + Spermidine (R01920, EC 2.5.1.16). Catalysed by spermidine synthase: srm (109971053).
* sn-Glycerol 3-phosphate <=> Glycerone phosphate. sn-Glycerol 3-phosphate + NAD+ <=> Glycerone phosphate + NADH + H+ (R00842, EC 1.1.1.8). Catalysed by glycerol-3-phosphate dehydrogenase (NAD+): 109960481, 109966126, gpd1b (109969143).
* sn-Glycerol 3-phosphate <=> Glycerone phosphate. sn-Glycerol 3-phosphate + FAD <=> Glycerone phosphate + FADH2 (R00848, EC 1.1.5.3). Catalysed by glycerol-3-phosphate dehydrogenase: gpd2 (109960524).
* sn-Glycerol 3-phosphate <=> 1-Acyl-sn-glycerol 3-phosphate. sn-Glycerol 3-phosphate + Acyl-CoA <=> 1-Acyl-sn-glycerol 3-phosphate + CoA (R00851, EC 2.3.1.15). Catalysed by glycerol-3-phosphate O-acyltransferase 1/2: gpat2 (109956583), gpam (109963048); glycerol-3-phosphate O-acyltransferase 3/4: gpat3 (109952560), gpat4 (109954933), agpat9l (109956481).
* D-Ribulose 5-phosphate <=> D-Xylulose 5-phosphate (R01529, EC 5.1.3.1). Catalysed by ribulose-phosphate 3-epimerase: rpe (109951363).
* 4-Hydroxy-3-polyprenylbenzoate <=> 3,4-Dihydroxy-5-polyprenylbenzoate. 4-Hydroxy-3-polyprenylbenzoate + 2 Reduced [2Fe-2S] ferredoxin + Oxygen + 2 H+ <=> 3,4-Dihydroxy-5-polyprenylbenzoate + 2 Oxidized [2Fe-2S] ferredoxin + H2O (R08770, EC 1.14.15.45). Catalysed by 4-hydroxy-3-polyprenylbenzoate 5-hydroxylase / 2-methoxy-6-polyprenylphenol 4-hydroxylase: coq6 (109955088).
* 3-Methoxy-4-hydroxy-5-polyprenylbenzoate <=> 2-Polyprenyl-6-methoxyphenol. 3-Methoxy-4-hydroxy-5-polyprenylbenzoate <=> 2-Polyprenyl-6-methoxyphenol + CO2 (R08772, EC 4.1.1.130). Catalysed by 4-hydroxy-3-methoxy-5-polyprenylbenzoate decarboxylase: coq4 (109960642).
* 2-Polyprenyl-6-methoxyphenol <=> 2-Polyprenyl-6-methoxy-1,4-benzoquinone. 2-Polyprenyl-6-methoxyphenol + Oxygen <=> 2-Polyprenyl-6-methoxy-1,4-benzoquinone + H2O (R08773, EC 1.14.13.-). Catalysed by 4-hydroxy-3-polyprenylbenzoate 5-hydroxylase / 2-methoxy-6-polyprenylphenol 4-hydroxylase: coq6.
* 2-Polyprenyl-6-methoxy-1,4-benzoquinone <=> 2-Polyprenyl-3-methyl-6-methoxy-1,4-benzoquinone. 2-Polyprenyl-6-methoxy-1,4-benzoquinone + S-Adenosyl-L-methionine <=> 2-Polyprenyl-3-methyl-6-methoxy-1,4-benzoquinone + S-Adenosyl-L-homocysteine (R08774). Catalysed by 2-methoxy-6-polyprenyl-1,4-benzoquinol methylase: coq5.
* 2-Polyprenyl-3-methyl-6-methoxy-1,4-benzoquinone <=> 2-Polyprenyl-3-methyl-5-hydroxy-6-methoxy-1,4-benzoquinone. 2-Polyprenyl-3-methyl-6-methoxy-1,4-benzoquinone + Reduced acceptor + Oxygen <=> 2-Polyprenyl-3-methyl-5-hydroxy-6-methoxy-1,4-benzoquinone + Acceptor + H2O (R08775, EC 1.14.13.-). Catalysed by 3-demethoxyubiquinol 3-hydroxylase: coq7.
* 2-Polyprenyl-3-methyl-6-methoxy-1,4-benzoquinone <=> 2-Polyprenyl-3-methyl-5-hydroxy-6-methoxy-1,4-benzoquinone. 2-Polyprenyl-3-methyl-6-methoxy-1,4-benzoquinone + NADH + Oxygen <=> 2-Polyprenyl-3-methyl-5-hydroxy-6-methoxy-1,4-benzoquinone + NAD+ + H2O (R13408, EC 1.14.13.253). Catalysed by 3-demethoxyubiquinone 3-hydroxylase (NADH): coq7.
* D-Fructose 6-phosphate <=> D-Fructose 1,6-bisphosphate. ATP + D-Fructose 6-phosphate <=> ADP + D-Fructose 1,6-bisphosphate (R00756, EC 2.7.1.11). Catalysed by 6-phosphofructokinase 1: pfkmb (109956115), pfkla (109957147), pfkpa (109965124), pfkpb (109967100), 109971225.
* D-Fructose 1,6-bisphosphate <=> Glycerone phosphate + D-Glyceraldehyde 3-phosphate (R01068, EC 4.1.2.13). Catalysed by fructose-bisphosphate aldolase, class I: 109953455, aldocb (109959229), aldoca (109972102), 109974303.
* D-Glyceraldehyde 3-phosphate <=> Glycerone phosphate (R01015, EC 5.3.1.1). Catalysed by triosephosphate isomerase (TIM): tpi1b (109966244), 109968857.
* D-Glyceraldehyde 3-phosphate <=> 3-Phospho-D-glyceroyl phosphate. D-Glyceraldehyde 3-phosphate + Orthophosphate + NAD+ <=> 3-Phospho-D-glyceroyl phosphate + NADH + H+ (R01061, EC 1.2.1.12). Catalysed by glyceraldehyde 3-phosphate dehydrogenase (phosphorylating): gapdh (109966231); glyceraldehyde-3-phosphate dehydrogenase (phosphorylating), spermatogenic: gapdhs (109958510).
* D-Glyceraldehyde 3-phosphate + D-Fructose 6-phosphate <=> D-Erythrose 4-phosphate + D-Xylulose 5-phosphate. D-Fructose 6-phosphate + D-Glyceraldehyde 3-phosphate <=> D-Erythrose 4-phosphate + D-Xylulose 5-phosphate (R01067, EC 2.2.1.1). Catalysed by transketolase: tktb (109969472), tkta (109971149).
* D-Glyceraldehyde 3-phosphate + Sedoheptulose 7-phosphate <=> D-Xylulose 5-phosphate + D-Ribose 5-phosphate. Sedoheptulose 7-phosphate + D-Glyceraldehyde 3-phosphate <=> D-Ribose 5-phosphate + D-Xylulose 5-phosphate (R01641, EC 2.2.1.1). Catalysed by transketolase: tktb, tkta.
* D-Ribose 5-phosphate <=> 5-Phospho-alpha-D-ribose 1-diphosphate. ATP + D-Ribose 5-phosphate <=> AMP + 5-Phospho-alpha-D-ribose 1-diphosphate (R01049, EC 2.7.6.1). Catalysed by ribose-phosphate pyrophosphokinase: prps2 (109960553), prps1b (109968405).
* D-Ribose 5-phosphate <=> D-Ribulose 5-phosphate (R01056, EC 5.3.1.6). Catalysed by ribose 5-phosphate isomerase A: rpia (109962474).
* D-Glyceraldehyde 3-phosphate + Sedoheptulose 7-phosphate <=> D-Erythrose 4-phosphate + D-Fructose 6-phosphate. Sedoheptulose 7-phosphate + D-Glyceraldehyde 3-phosphate <=> D-Erythrose 4-phosphate + D-Fructose 6-phosphate (R08575, EC 2.2.1.2). Catalysed by transaldolase: taldo1 (109965067).
* D-Fructose 6-phosphate <=> D-Fructose 1,6-bisphosphate. D-Fructose 1,6-bisphosphate + H2O <=> D-Fructose 6-phosphate + Orthophosphate (R00762, EC 3.1.3.11). Catalysed by fructose-1,6-bisphosphatase I: 109951415, fbp2 (109951422), 109969768.
* L-2-Aminoadipate <=> 2-Oxoadipate. L-2-Aminoadipate + 2-Oxoglutarate <=> 2-Oxoadipate + L-Glutamate (R01939, EC 2.6.1.39). Catalysed by kynurenine/2-aminoadipate aminotransferase: aadat (109971451).
* 2-Oxoadipate <=> Glutaryl-CoA. 2-Oxoadipate + CoA + NAD+ <=> Glutaryl-CoA + CO2 + NADH + H+ (R01933, EC 1.2.1.-). Catalysed by dihydrolipoyl dehydrogenase: dld; 2-oxoglutarate dehydrogenase E2 component (dihydrolipoamide succinyltransferase): dlst, 109970033; 2-oxoadipate dehydrogenase E1 component: dhtkd1 (109974702).

The pathway described above: Biosynthesis of secondary metabolites - Monopterus albus (swamp eel)
KEGG pathway malb01110
